# Cardiolipin Biosynthesis CL(i-14:0/a-13:0/18:2(9Z,11Z)/i-16:0) (SMP0060840, PW061790)

Organism: Homo sapiens
Category: Disease

## Description
Cardiolipin (CL) is an important component of the inner mitochondrial membrane where it constitutes about 20% of the total lipid composition. It is essential for the optimal function of numerous enzymes that are involved in mitochondrial energy metabolism. (Wikipedia) Cardiolipin biosynthesis occurs mainly in the mitochondria, but there also exists an alternative synthesis route for CDP-diacylglycerol that takes place in the endoplasmic reticulum. This second route may supplement this pathway. All membrane-localized enzymes are coloured dark green in the image. First, dihydroxyacetone phosphate (or glycerone phosphate) from glycolysis is used by the cytosolic enzyme glycerol-3-phosphate dehydrogenase [NAD(+)] to synthesize sn-glycerol 3-phosphate. Second, the mitochondrial outer membrane enzyme glycerol-3-phosphate acyltransferase esterifies an acyl-group to the sn-1 position of sn-glycerol 3-phosphate to form 1-acyl-sn-glycerol 3-phosphate (lysophosphatidic acid or LPA). Third, the enzyme 1-acyl-sn-glycerol-3-phosphate acyltransferase converts LPA into phosphatidic acid (PA or 1,2-diacyl-sn-glycerol 3-phosphate) by esterifying an acyl-group to the sn-2 position of the glycerol backbone. PA is then transferred to the inner mitochondrial membrane to continue cardiolipin synthesis. Fourth, magnesium-dependent phosphatidate cytidylyltransferase catalyzes the conversion of PA into CDP-diacylglycerol. Fifth, CDP-diacylglycerol--glycerol-3-phosphate 3-phosphatidyltransferase synthesizes phosphatidylglycerophosphate (PGP). Sixth, phosphatidylglycerophosphatase and protein-tyrosine phosphatase dephosphorylates PGP to form phosphatidylglycerol (PG). Last, cardiolipin synthase catalyzes the synthesis of cardiolipin by transferring a phosphatidyl group from a second CDP-diacylglycerol to PG. It requires a divalent metal cation cofactor. Newly synthesized cardiolipins undergo remodeling, a process carried out by the enzyme tafazzin. A mutated tafazzin gene disrupts this post-synthetic remodeling and causes Barth syndrome (BTHS), an X-linked human disease (PMID: 16973164). BTHS patients seem to lack acyl specificity and consequently, many potential cardiolipin species can exist (PMID: 16226238).

## Proteins
Phosphatidate cytidylyltransferase 2 (CDS2, O95674); Cardiolipin synthase (CRLS1, Q9UJA2); CDP-diacylglycerol--glycerol-3-phosphate 3-phosphatidyltransferase, mitochondrial (PGS1, Q32NB8); Glycerol-3-phosphate acyltransferase 1, mitochondrial (GPAM, Q9HCL2); Glycerol-3-phosphate dehydrogenase [NAD(+)], cytoplasmic (GPD1, P21695); Phosphatidylglycerophosphatase and protein-tyrosine phosphatase 1 (PTPMT1, Q8WUK0); 1-acyl-sn-glycerol-3-phosphate acyltransferase epsilon (AGPAT5, Q9NUQ2)

## Metabolites
Anteisotridecanoyl-CoA; CDP-DG(18:2(9Z,11Z)/i-16:0); CDP-DG(i-14:0/a-13:0); CL(i-14:0/a-13:0/18:2(9Z,11Z)/i-16:0); Coenzyme A; Cytidine monophosphate; Cytidine triphosphate; Dihydroxyacetone phosphate; Glycerol 3-phosphate; Hydrogen Ion; Isotetradecanoyl-CoA; LPA(i-14:0/0:0); NAD; NADH; PA(i-14:0/a-13:0); PG(i-14:0/a-13:0); PGP(i-14:0/a-13:0); Phosphate; Pyrophosphate; Water

## Reactions and transport
1. NADH + Dihydroxyacetone phosphate + Hydrogen Ion => NAD + Glycerol 3-phosphate; catalyst: Glycerol-3-phosphate dehydrogenase [NAD(+)], cytoplasmic (GPD1)
2. Isotetradecanoyl-CoA + Glycerol 3-phosphate => Coenzyme A + LPA(i-14:0/0:0); catalyst: Glycerol-3-phosphate acyltransferase 1, mitochondrial (GPAM)
3. LPA(i-14:0/0:0) + Anteisotridecanoyl-CoA => Coenzyme A + PA(i-14:0/a-13:0); catalyst: 1-acyl-sn-glycerol-3-phosphate acyltransferase epsilon (AGPAT5)
4. Cytidine triphosphate + PA(i-14:0/a-13:0) => CDP-DG(i-14:0/a-13:0) + Pyrophosphate; catalyst: Phosphatidate cytidylyltransferase 2 (CDS2); EC 2.7.7.41
5. CDP-DG(i-14:0/a-13:0) + Glycerol 3-phosphate => Cytidine monophosphate + PGP(i-14:0/a-13:0); catalyst: CDP-diacylglycerol--glycerol-3-phosphate 3-phosphatidyltransferase, mitochondrial (PGS1); EC 2.7.8.5
6. Water + PGP(i-14:0/a-13:0) => PG(i-14:0/a-13:0) + Phosphate; catalyst: Phosphatidylglycerophosphatase and protein-tyrosine phosphatase 1 (PTPMT1)
7. PG(i-14:0/a-13:0) + CDP-DG(18:2(9Z,11Z)/i-16:0) => Cytidine monophosphate + CL(i-14:0/a-13:0/18:2(9Z,11Z)/i-16:0); catalyst: Cardiolipin synthase (CRLS1)

## Linked pathways
Glycolysis via Dihydroxyacetone phosphate

## References
PMID 16678169, PMID 21173190, PMID 22409430, PMID 18238778, PMID 16460752, PMID 24549054, PMID 7772607, PMID 14702039, PMID 17974005